One subsystem of Path2Models BMID000000140431, a genome-scale metabolic model of Hydrogenobaculum sp. SN: 9 reactions and 6 genes.
The model assigns no subsystems; reactions are grouped by the KEGG pathway of their KEGG reaction, so a group may be only a fragment of its pathway. Arrows are two-way because the pipeline did not curate directions.

1. 4-hydroxy-3-polyprenylbenzoate carboxy-lyase, EC 4.1.1.-
   H(+) + 4-Hydroxy-3-polyprenylbenzoate ⇌ CO(2) + 2-Polyprenylphenol  (intracellular)
   Genes: HydSN_1290 or HydSN_1519
   KEGG R04985

2. 3-octaprenyl-4-hydroxybenzoate carboxy-lyase, EC 4.1.1.-
   H(+) + 4-hydroxy-3-octaprenylbenzoate ⇌ CO(2) + 2-octaprenylphenol  (intracellular)
   Genes: HydSN_1290 or HydSN_1519
   KEGG R04986

3. R06859, EC 2.1.1.163
   H(+) + Phylloquinone + S-adenosyl-L-homocysteine ⇌ S-adenosyl-L-methionine + demethylphylloquinone  (intracellular)
   Genes: HydSN_1375
   KEGG R06859

4. S-adenosyl-L-methione:demethylmenaquinone methyltransferase, EC 2.1.1.163
   H(+) + S-adenosyl-L-homocysteine + Menaquinone ⇌ S-adenosyl-L-methionine + 2-Demethylmenaquinone  (intracellular)
   Genes: HydSN_1375
   KEGG R04993

5. R08774, EC 2.1.1.201
   S-adenosyl-L-homocysteine + 2-Polyprenyl-3-methyl-6-methoxy-1,4-benzoquinone ⇌ S-adenosyl-L-methionine + 2-Polyprenyl-6-methoxy-1,4-benzoquinone  (intracellular)
   Genes: HydSN_1375
   KEGG R08774

6. methyltransferase, EC 2.1.1.163, 2.1.1.201
   H(+) + S-adenosyl-L-homocysteine + 2-Octaprenyl-3-methyl-6-methoxy-1,4-benzoquinone ⇌ S-adenosyl-L-methionine + 6-methoxy-2-octaprenyl-1,4-benzoquinone  (intracellular)
   Genes: HydSN_1375
   KEGG R04990

7. L-tyrosine:2-oxoglutarate aminotransferase, EC 2.6.1.1, 2.6.1.5, 2.6.1.57, 2.6.1.9
   2-oxoglutarate + L-tyrosine zwitterion ⇌ 3-(4-hydroxyphenyl)pyruvate + L-glutamate  (intracellular)
   Genes: HydSN_0429 or HydSN_1116
   KEGG R00734

8. Polyisopentenylpyrolinate:4-hydroxybenzoate nonaprenyltransferase, EC 2.5.1.-, 2.5.1.39
   H(+) + diphosphate(3-) + 4-Hydroxy-3-polyprenylbenzoate ⇌ 4-hydroxybenzoate + all-trans-Polyprenyl diphosphate  (intracellular)
   Genes: HydSN_1060
   KEGG R05000

9. all-trans-octaprenyl-diphosphate:4-hydroxybenzoate 3-octaprenyltransferase, EC 2.5.1.-, 2.5.1.39
   4-hydroxybenzoate + all-trans-Octaprenyl diphosphate ⇌ diphosphate(3-) + 4-hydroxy-3-octaprenylbenzoate  (intracellular)
   Genes: HydSN_1060
   KEGG R05615

Genes: HydSN_1290, HydSN_1519, HydSN_1060, HydSN_1375, HydSN_0429, HydSN_1116

Subsystem: Ubiquinone and other terpenoid-quinone biosynthesis